A KEGG organism pathway
Organism: Pandoraea pnomenusa DSM 16536 (Prokaryotes > Bacteria > Betaproteobacteria > Pandoraea)
Genes are placed on KEGG's reference pathway by orthology. The organism may not use every step.

## Genes
LV28_15850: 5-formyltetrahydrofolate cyclo-ligase [K01934; EC 6.3.3.2]
LV28_23065: diacylglycerol kinase [K00287; EC 1.5.1.3]
glyA (LV28_06820): serine hydroxymethyltransferase [K00600; EC 2.1.2.1]
LV28_23070: thymidylate synthase [K00560; EC 2.1.1.45]
LV28_16465: 5-methyltetrahydrofolate--homocysteine methyltransferase [K00548; EC 2.1.1.13]

This pathway is Folate transport and metabolism - Pandoraea pnomenusa DSM 16536.
KEGG pathway ppnm04981
Class: Organismal Systems > Digestive system
